Bordetella pertussis Tohama I SEED model (ModelSEED/ProjectNotebooks): Coenzyme B12 biosynthesis
Organism: Bordetella pertussis Tohama I
3 reactions and 1 gene.

1. ATP:cobinamide Cobeta-adenosyltransferase, EC 2.5.1.17
   ATP + Cobinamide <-> Triphosphate + Adenosyl cobinamide  (cytosol)
   Genes: peg.2732

2. ATP:cob(I)yrinic acid-a,c-diamide Cobeta-adenosyltransferase, EC 2.5.1.17
   ATP + Cob(I)yrinate diamide <-> Triphosphate + Adenosyl cobyrinate diamide  (cytosol)
   Genes: peg.2732

3. cob(I)alamin adenosyltransferase, EC 2.5.1.17
   ATP + Cbl <-> Calomide + Triphosphate  (cytosol)
   Genes: peg.2732